PlantCoreMetabolism v2.0.0 (corihart/Thesis_code): formylTHFbiosynthesisI
Organism: an organism or community that the file does not name
13 reactions.

reaction | equation | compartment | EC | gene rule | PMID
HOMOCYSMETB12_RXN_p: HOMOCYSMETB12-RXN:5-methyltetrahydrofolate--homocysteine S-methyltransferase | 5-METHYL-THF + HOMO-CYS → L-Methionine + Tetrahydrofolate | plastid | 2.1.1.13 | - | -
FORMATETHFLIG_RXN_p: FORMATETHFLIG-RXN:Formate--tetrahydrofolate ligase | 0.1 aATP [plastid] + Tetrahydrofolate [plastid] + 0.9 ATP [plastid] + Formate [plastid] + 0.4 H+ [plastid] → 10-FORMYL-THF [plastid] + 0.2 aADP [plastid] + 0.7 Pi [cytoplasm] + 0.3 aPi [cytoplasm] + 0.8 ADP [plastid] | several | 6.3.4.3 | - | -
FORMYLTHFDEFORMYL_RXN_p: FORMYLTHFDEFORMYL-RXN:Formyltetrahydrofolate deformylase | H2O + 10-FORMYL-THF → Tetrahydrofolate + H+ + Formate | plastid | 3.5.1.10 | - | -
GLYOHMETRANS_RXN_p: GLYOHMETRANS-RXN:NIL | Tetrahydrofolate + L-Serine ⇌ Glycine + H2O + METHYLENE-THF | plastid | 2.1.2.1 | - | -
HOMOCYSMETB12_RXN_c: HOMOCYSMETB12-RXN:5-methyltetrahydrofolate--homocysteine S-methyltransferase | 5-METHYL-THF + HOMO-CYS → Tetrahydrofolate + L-Methionine | cytoplasm | 2.1.1.13 | - | -
GLYOHMETRANS_RXN_c: GLYOHMETRANS-RXN:NIL | L-Serine + Tetrahydrofolate ⇌ Glycine + H2O + METHYLENE-THF | cytoplasm | 2.1.2.1 | - | -
1.5.1.20_RXN_c: 1.5.1.20-RXN:Methylenetetrahydrofolate reductase (NADPH) | NADH + H+ + METHYLENE-THF → 5-METHYL-THF + NAD | cytoplasm | 1.5.1.20 | - | -
METHYLENETHFDEHYDROG_NADP_RXN_c: METHYLENETHFDEHYDROG-NADP-RXN:Methylenetetrahydrofolate dehydrogenase (NADP+) | NADP + METHYLENE-THF → 5-10-METHENYL-THF + NADPH | cytoplasm | 1.5.1.5 | - | -
METHENYLTHFCYCLOHYDRO_RXN_c: METHENYLTHFCYCLOHYDRO-RXN:Methenyltetrahydrofolate cyclohydrolase | 5-10-METHENYL-THF + H2O → 10-FORMYL-THF + H+ | cytoplasm | 3.5.4.9 | - | -
DIHYDROFOLATEREDUCT_RXN_m: DIHYDROFOLATEREDUCT-RXN:Dihydrofolate reductase | H+ + Dihydrofolate + NADPH → Tetrahydrofolate + NADP | mitochondrion | 1.5.1.3 | - | -
GLYOHMETRANS_RXN_m: GLYOHMETRANS-RXN:NIL | L-Serine + Tetrahydrofolate ⇌ H2O + METHYLENE-THF + Glycine | mitochondrion | 2.1.2.1 | - | -
GCVMULTI_RXN_m: GCVMULTI-RXN:NIL | Glycine + NAD + Tetrahydrofolate → CARBON-DIOXIDE + METHYLENE-THF + NADH + NH3 | mitochondrion | - | - | -
THYMIDYLATESYN_RXN_m: THYMIDYLATESYN-RXN:Thymidylate synthase | METHYLENE-THF + dUMP → dTMP + Dihydrofolate | mitochondrion | 2.1.1.45 | - | -